E_coli_IAI1 (behzadk/ParaGEM): Aromatic Acid Breakdown
Organism: an organism or community that the file does not name
3 reactions and 16 genes.
The model file names no subsystems; reactions are grouped by the subsystem or pathway that their identifiers have in BiGG, VMH, KEGG or MetaCyc, so a group may be only a fragment of its pathway.

1. HPA permease
   H+ [periplasm] + 3 Hydroxyphenylacetic acid [periplasm] → H+ [cytosol] + 3 Hydroxyphenylacetic acid [cytosol]
   Genes: CAQ99021_1 or CAR01310_1

2. HPA monooxygenase, EC 1.14.14.9
   H+ + Nicotinamide adenine dinucleotide - reduced + O2 + 3 Hydroxyphenylacetic acid → H2O + Nicotinamide adenine dinucleotide + 3-4-Dihydroxyphenylacetate  (cytosol)
   Genes: (CAQ99023_1 and CAQ99024_1) or (CAR01307_1 and CAR01308_1)

3. Phenylacetic acid transport via outer membrane porin
   Phenylacetic acid [extracellular space] ⇌ Phenylacetic acid [periplasm]
   Genes: CAQ97154_1 or CAQ97266_1 or CAQ97640_1 or CAQ97834_1 or CAQ98043_1 or CAQ98235_1 or CAQ98332_1 or CAQ98532_1 or CAQ98896_1 or CAQ99143_1